658659.0 (lanl/friendlyNets), a genome-scale metabolic model of Erysipelotrichaceae bacterium 3_1_53: subsystems with one or two reactions
The model file names no subsystems; reactions are grouped by the subsystem or pathway that their identifiers have in BiGG, VMH, KEGG or MetaCyc, so a group may be only a fragment of its pathway.

1. Isochorismate pyruvate-hydrolase, EC 3.3.2.1
   H2O + Isochorismate => Pyruvate + 2,3-Dihydroxy-2,3-dihydrobenzoate  (cytosol)
   Genes: EFP61071.1
Subsystem: Biosynthesis of siderophore group nonribosomal peptides

1. (S)-3-Hydroxybutanoyl-CoA:NADP+ oxidoreductase, EC 1.1.1.157
   NADP + (S)-3-Hydroxybutyryl-CoA <=> NADPH + Acetoacetyl-CoA + H+  (cytosol)
   Genes: EFP61652.1
2. 4-Carboxymuconolactone carboxy-lyase, EC 4.1.1.44
   4-Carboxymuconolactone + H+ => 3-oxoadipate-enol-lactone + CO2  (cytosol)
   Genes: EFP61177.1 or EFP61553.1
Subsystem: Benzoate degradation

1. S-ribosylhomocysteine lyase, EC 4.4.1.21
   S-Ribosylhomocysteine => Homocysteine + 4-5-dihydroxy-2-3-pentanedione  (cytosol)
   Genes: EFP60524.1
Subsystem: S-adenosyl-L-methionine cycle I

1. D-arabinose-5-phosphate aldose-ketose-isomerase, EC 5.3.1.13
   D-Arabinose5-phosphate <=> D-Ribulose5-phosphate  (cytosol)
   Genes: EFP60700.1 or EFP62862.1 or EFP60515.1
Subsystem: superpathway of (Kdo)2-lipid A biosynthesis

1. diphosphate phosphohydrolase, EC 3.6.1.1
   H2O + PPi => 2 Phosphate + H+  (cytosol)
   Genes: EFP62907.1 or EFP63386.1
Subsystem: (aminomethyl)phosphonate degradation

1. rxn01203, EC 4.1.2.-
   2,4-Dihydroxyhept-2-enedioate => 4-Oxobutanoate + Pyruvate  (cytosol)
   Genes: EFP62861.1
Subsystem: Tyrosine metabolism

1. ATP:acetate phosphotransferase, EC 2.7.2.1, 2.7.2.15
   ATP + Acetate <=> Acetylphosphate + ADP  (cytosol)
   Genes: EFP62623.1
2. acetyl-CoA:phosphate acetyltransferase, EC 2.3.1.8
   Phosphate + Acetyl-CoA <=> CoA + Acetylphosphate  (cytosol)
   Genes: EFP59665.1 or EFP60761.1 or EFP59666.1
Subsystem: Taurine and hypotaurine metabolism

1. 2-deoxy-D-gluconate 3-dehydrogenase, EC 1.1.1.125
   2-Deoxy-D-gluconate + NAD <=> 3-Dehydro-2-deoxy-D-gluconate + NADH + H+  (cytosol)
   Genes: EFP63075.1
Subsystem: 2-deoxy-D-glucose 6-phosphate degradation

1. 1D-myo-Inositol 1-phosphate phosphohydrolase, EC 3.1.3.25
   Inositol 1-phosphate + H2O => L-Inositol + Phosphate  (cytosol)
   Genes: EFP61961.1
2. 1D-myo-Inositol 4-phosphate phosphohydrolase, EC 3.1.3.25
   Inositol 4-phosphate + H2O => Phosphate + L-Inositol  (cytosol)
   Genes: EFP61961.1
Subsystem: Inositol phosphate metabolism

1. acetaldehyde:NAD+ oxidoreductase (CoA-acetylating), EC 1.2.1.10
   Acetaldehyde + NAD + CoA <=> NADH + Acetyl-CoA + H+  (cytosol)
   Genes: EFP60156.1 or EFP62008.1 or EFP60868.1 or EFP60047.1
2. L-Phenylalanine:2-oxoglutarate aminotransferase, EC 2.6.1.1, 2.6.1.5, 2.6.1.57
   2-Oxoglutarate + L-Phenylalanine <=> L-Glutamate + Phenylpyruvate  (cytosol)
   Genes: EFP62892.1 or EFP61156.1 or EFP60161.1 or EFP63334.1 or EFP60290.1 or EFP62892.1 or EFP63160.1
Subsystem: Phenylalanine metabolism

1. Acetyl-CoA:acetyl-CoA C-acetyltransferase, EC 2.3.1.9
   2 Acetyl-CoA <=> CoA + Acetoacetyl-CoA  (cytosol)
   Genes: EFP61656.1 or EFP61656.1
Subsystem: Fatty Acid Degradation

1. UDP-N-acetyl-D-mannosamine:N-acetyl-beta-D-glucosaminyldiphosphoundecaprenol beta-1,4-N-acetylmannosaminyltransferase, EC 2.4.1.187
   UDP-N-acetyl-D-mannosamine + Undecaprenyl diphospho N-acetyl-glucosamine <=> N-Acetyl-beta-D-mannosaminyl-1,4-N-acetyl-D- glucosaminyldiphosphoundecaprenol + UDP  (cytosol)
   Genes: EFP60477.1
Subsystem: poly(ribitol phosphate) wall teichoic acid biosynthesis I (B. subtilis)

1. (5-Glutamyl)-peptide:amino-acid 5-glutamyltransferase, EC 2.3.2.2
   L-3-Cyanoalanine + L-Glutamate <=> gamma-Glutamyl-beta-cyanoalanine + H2O  (cytosol)
   Genes: EFP60527.1
Subsystem: Cyanoamino acid metabolism

1. Estrone 3-sulfate sulfohydrolase, EC 3.1.6.1, 3.1.6.2
   Estrone 3-sulfate + H2O <=> Sulfate + Estrone + H+  (cytosol)
   Genes: EFP62228.1
Subsystem: Steroid hormone biosynthesis

1. L-Aspartate-4-semialdehyde hydro-lyase (adding pyruvate and cyclizing), EC 4.2.1.52
   L-Aspartate4-semialdehyde + Pyruvate => Dihydrodipicolinate + 2 H2O + H+  (cytosol)
   Genes: EFP60519.1 or EFP62863.1 or EFP62456.1
Subsystem: L-lysine biosynthesis I

1. L-ascorbate 6-phosphate lactonase, EC 3.1.1.-
   L-Ascorbate 6-phosphate + H2O => 3-keto-L-gulonate-6-phosphate  (cytosol)
   Genes: EFP61305.1
Subsystem: Ascorbate and aldarate metabolism

1. carbonate hydro-lyase (carbon-dioxide-forming), EC 4.2.1.1
   H+ + H2CO3 <=> H2O + CO2  (cytosol)
   Genes: EFP61634.1
2. carbamate hydro-lyase, EC 3.5.1.110, 4.2.1.104
   Carbamate + 2 H+ => CO2 + NH3  (cytosol)
Subsystem: Nitrogen metabolism

1. L-Proline:tRNA(Pro) ligase (AMP-forming), EC 6.1.1.15
   tRNA(Pro) + ATP + L-Proline => L-Prolyl-tRNA(Pro) + PPi + AMP + 2 H+  (cytosol)
   Genes: EFP61966.1
Subsystem: Aminoacyl-tRNA biosynthesis

1. Butanoyl-CoA:acetoacetate CoA-transferase, EC 2.8.3.9
   Acetoacetate + Butyryl-CoA <=> Butyrate + Acetoacetyl-CoA  (cytosol)
   Genes: EFP59685.1 or EFP59685.1
2. 6-Amino-2-oxohexanoate cyclation
   2-Oxo-6-aminocaproate => delta1-Piperideine-2-carboxylate + H2O + H+  (cytosol)
Subsystem: Lysine degradation

1. Farnesyl diphosphate:Isopentenyl diphosphate farnesyl cistransferase, EC 2.5.1.-
   Farnesyldiphosphate + Isopentenyldiphosphate => trans,trans,cis-Geranylgeranyl diphosphate + PPi + H+  (cytosol)
   Genes: EFP62300.1
Subsystem: rubber biosynthesis

1. Phosphoenolpyruvate:glycerone phosphotransferase, EC 2.7.1.121
   Glycerone + Phosphoenolpyruvate <=> Pyruvate + Glycerone-phosphate  (cytosol)
   Genes: EFP63008.1 or EFP62733.1 or EFP62734.1 or EFP63007.1 or EFP60375.1
Subsystem: glycerol degradation V

1. glutathione gamma-glutamylaminopeptidase, EC 2.3.2.2, 3.4.19.13
   GSH + H2O <=> L-Glutamate + Cys-Gly  (cytosol)
   Genes: EFP60527.1
2. L-cysteinylglycine dipeptidase, EC 3.4.11.1, 3.4.11.2, 3.4.11.23
   H2O + Cys-Gly <=> Glycine + L-Cysteine  (cytosol)
   Genes: EFP60800.1 or EFP60627.1 or EFP60291.1 or EFP62867.1 or EFP62118.1 or EFP62867.1 or EFP62118.1
Subsystem: Glutathione metabolism

1. rxn11040, EC 1.1.1.343, 1.1.1.44
   6-Phospho-D-gluconate + NAD => NADH + CO2 + D-Ribulose5-phosphate  (cytosol)
   Genes: EFP62141.1 or EFP62649.1 or EFP62704.1
Subsystem: heterolactic fermentation

1. F(1)-ATPase, EC 3.6.3.14, 7.1.2.2
   ADP [cytosol] + Phosphate [cytosol] + 4 H+ [extracellular space] <=> H2O [cytosol] + ATP [cytosol] + 3 H+ [cytosol]
   Genes: EFP62720.1 or EFP62721.1 or (EFP62725.1 and EFP62724.1 and EFP62726.1 and EFP62723.1)
2. coupling factors (F0, F1 and CF1), EC 3.6.3.14, 7.1.2.2
   ADP [cytosol] + Phosphate [cytosol] + 4 H+ [extracellular space] => H2O [cytosol] + ATP [cytosol] + 3 H+ [cytosol]
Subsystem: ATP biosynthesis

1. S-adenosyl-L-methionine:uroporphyrinogen-III C-methyltransferase, EC 2.1.1.107
   UroporphyrinogenIII + S-Adenosyl-L-methionine <=> Precorrin 1 + S-Adenosyl-homocysteine + H+  (cytosol)
   Genes: EFP62236.1
2. S-adenosyl-L-methionine:precorrin-1 C-methyltransferase, EC 2.1.1.107
   S-Adenosyl-L-methionine + Precorrin 1 <=> S-Adenosyl-homocysteine + Precorrin 2  (cytosol)
   Genes: EFP62236.1
Subsystem: adenosylcobalamin biosynthesis II (aerobic)

1. D-lactate dehydrogenase, EC 1.1.-.-, 1.1.2.4, 1.1.5.-
   D-Lactate + Ubiquinone-8 => Pyruvate + Ubiquinol-8  (cytosol)
   Genes: EFP62325.1
Subsystem: superpathway of methylglyoxal degradation

1. O-Phospho-4-hydroxy-L-threonine phospho-lyase (adding water), EC 4.2.3.1
   4-(Phosphonooxy)-threonine + H2O => 4-Hydroxy-L-threonine + Phosphate  (cytosol)
   Genes: EFP59753.1
2. O-Phospho-4-hydroxy-L-threonine:2-oxoglutarate aminotransferase, EC 2.6.1.52
   2-Oxoglutarate + 4-(Phosphonooxy)-threonine <=> 2-Oxo-3-hydroxy-4-phosphobutanoate + L-Glutamate  (cytosol)
   Genes: EFP62214.1
Subsystem: Vitamin B6 metabolism

1. geranylgeranyl-diphosphate:isopentenyl-diphosphate transtransferase, EC 2.5.1.81
   Geranylgeranyl diphosphate + Isopentenyldiphosphate => pendp + PPi + H+  (cytosol)
   Genes: EFP60019.1
Subsystem: ophiobolin F biosynthesis

1. UDP-N-acetyl-D-glucosamine:undecaprenyl-phosphate N-acetyl-D-glucosamine phosphotransferase, EC 2.7.8.33
   UDP-N-acetylglucosamine + Undecaprenylphosphate <=> UMP + Undecaprenyl diphospho N-acetyl-glucosamine  (cytosol)
   Genes: EFP59905.1
Subsystem: enterobacterial common antigen biosynthesis

1. Hg:NADP+ oxidoreductase, EC 1.16.1.1
   Hg + NADP <=> NADPH + H+ + Hg2+  (cytosol)
   Genes: EFP63299.1
Subsystem: phenylmercury acetate degradation

1. ribose 1,5-bisphosphate isomerase, EC 5.3.1.29
   Ribose 1,5-bisphosphate <=> D-Ribulose 1,5-bisphosphate + 2 H+  (cytosol)
   Genes: EFP60115.1
Subsystem: nucleoside and nucleotide degradation (archaea)

1. L-ascorbate transport via PEP:Pyr PTS (periplasm)
   L-Ascorbate [extracellular space] + Phosphoenolpyruvate [cytosol] <=> Pyruvate [cytosol] + L-Ascorbate 6-phosphate [cytosol]
   Genes: EFP60922.1 or EFP61304.1 or EFP61303.1
Subsystem: L-ascorbate degradation I (bacterial, anaerobic)

1. UDP-N-acetylmuramoyl-L-alanine:D-glutamate ligase(ADP-forming), EC 6.3.2.9
   UDP-N-acetylmuramoyl-L-alanine + ATP + D-Glutamate => ADP + Phosphate + H+ + UDP-N-acetylmuramoyl-L-alanyl-D-glutamate  (cytosol)
   Genes: EFP62062.1
Subsystem: D-Glutamine and D-glutamate metabolism

1. (R)-3-Hydroxytetradecanoly-[acyl-carrier-protein]:UDP-N-acetyl-glucosamine 3-O-(3-hydroxytetradecanoyl)transferase, EC 2.3.1.129
   UDP-N-acetylglucosamine + H+ + HMA => UDP-3-O-(beta-hydroxymyristoyl)-N-acetylglucosamine + ACP  (cytosol)
   Genes: EFP62078.1
Subsystem: Lipopolysaccharide biosynthesis

1. acyl-[acyl-carrier-protein] synthetase  (n-C10:0), EC 6.2.1.20
   Decanoate + ATP + ACP => PPi + AMP + H+ + Decanoyl-ACP  (cytosol)
   Genes: EFP62078.1
Subsystem: 9-decynoate biosynthesis

1. ATP:Sedoheptulose 7-phosphate 1-phosphotransferase, EC 2.7.1.11
   ATP + Sedoheptulose7-phosphate => ADP + H+ + Sedoheptulose 1,7-bisphosphate  (cytosol)
   Genes: EFP61086.1
Subsystem: sedoheptulose bisphosphate bypass

1. D-glucose-6-phosphate:NADP+ 1-oxidoreductase, EC 1.1.1.363, 1.1.1.49
   NADP + D-glucose-6-phosphate <=> 6-phospho-D-glucono-1-5-lactone + NADPH + H+  (cytosol)
   Genes: EFP62142.1
Subsystem: pentose phosphate pathway (oxidative branch) I

1. molybdenum cofactor cytidylyltransferase, EC 2.7.7.76
   Mo-molybdopterin + CTP <=> MCD + PPi  (cytosol)
   Genes: EFP60133.1
Subsystem: cytidylyl molybdenum cofactor biosynthesis

1. rxn46694_c0, EC 2.5.1.129
   FMNH2 + DMAP <=> 3,3,4,5-tetramethyl-7-[(2S,3S,4R)-2,3,4-trihydroxy-5-(phosphonatooxy)pentyl]-2,3-dihydro-1H,7H-naphtho[1,8-fg]pteridine-9,11(8H,10H)-dione + Phosphate  (cytosol)
   Genes: EFP59894.1
Subsystem: prenylated FMNH2 biosynthesis

1. rxn43581_c0, EC 1.17.7.3
   Oxidized-flavodoxins + H2O + 1-Hydroxy-2-methyl-2-butenyl 4-diphosphate <=> Reduced-flavodoxins + 2 H+ + 2-C-methyl-D-erythritol2-4-cyclodiphosphate  (cytosol)
   Genes: EFP62352.1
Subsystem: methylerythritol phosphate pathway I

1. maltodextrin phosphorylase, EC 2.4.1.1
   Phosphate + Maltotetraose => Glucose-1-phosphate + Amylotriose  (cytosol)
   Genes: EFP61389.1 or EFP60342.1
Subsystem: glycogen degradation I

1. rxn02989
   2-Amino-3-carboxymuconate semialdehyde => H2O + Quinolinate  (cytosol)
Subsystem: Tryptophan metabolism

1. RXN-8243
   H2O2 + 2-Oxo-6-aminocaproate => 5-Aminopentanoate + H2O + CO2  (cytosol)
Subsystem: L-lysine degradation VII

1. pyridoxal 5'-phosphate synthase (glutamine hydrolyzing), EC 4.3.3.6
   L-Glutamine + ribose-5-phosphate + Glyceraldehyde3-phosphate => 3 H2O + Phosphate + Pyridoxal phosphate + L-Glutamate + H+  (cytosol)
Subsystem: pyridoxal 5'-phosphate biosynthesis II

1. rxn45106_c0, EC 2.6.1.58
   Pyruvate + L-Histidine => L-Alanine  (cytosol)
Subsystem: L-histidine degradation V

1. rxn41492_c0
   Dehydroalanine => 2-iminiopropanoate  (cytosol)
2. rxn44493_c0
   H2O + 2-iminiopropanoate => NH3 + Pyruvate  (cytosol)
Subsystem: L-methionine biosynthesis I

1. rxn47875_c0
   L-Cysteine => H+ + H2S + Dehydroalanine  (cytosol)
Subsystem: L-cysteine degradation II

1. CphA (ambiguous), EC 6.3.2.29
   [L-4-(L-arginin-2-N-yl)aspartic acid]n + ATP + L-Aspartate => Cyanophycin-aspartate + ADP + Phosphate  (cytosol)
2. cyanophycin synthase (L-arginine-adding), EC 6.3.2.30
   ATP + L-Arginine + Cyanophycin-aspartate => ADP + Phosphate + [L-4-(L-arginin-2-N-yl)aspartic acid]n  (cytosol)
Subsystem: cyanophycin metabolism

1. S-sulfanylglutathione:oxygen oxidoreductase
   S-Sulfanylglutathione + O2 => (2S)-2-azaniumyl-5-{[(2R)-1-[(carboxylatomethyl)amino]-1-oxo-3-(sulfinatosulfanyl)propan-2-yl]amino}-5-oxopentanoate + H+  (cytosol)
2. rxn41401_c0
   H2O + (2S)-2-azaniumyl-5-{[(2R)-1-[(carboxylatomethyl)amino]-1-oxo-3-(sulfinatosulfanyl)propan-2-yl]amino}-5-oxopentanoate => GSH + Sulfite  (cytosol)
Subsystem: sulfide oxidation III (persulfide dioxygenase)

1. R08677, EC 1.13.11.18
   GSH + S => S-Sulfanylglutathione  (cytosol)
Subsystem: sulfur oxidation II (Fe+3-dependent)